1338035.3 (emmamglass/PATHGENN): Drug metabolism - cytochrome P450
Organism: Campylobacter jejuni 32488
4 reactions and 2 genes.
The model file names no subsystems; reactions are grouped by the subsystem or pathway that their identifiers have in BiGG, VMH, KEGG or MetaCyc, so a group may be only a fragment of its pathway.
Gene identifiers with a prefix, such as plf:PANA5342_3314, appear to be sequence matches in KEGG and can belong to other species.

reaction | equation | compartment | EC | gene rule | PMID
2-phenyl-1,3-propanediol monocarbamate:NAD+ oxidoreductase | 2-Phenyl-1,3-propanediol monocarbamate + NAD <-> 3-Carbamoyl-2-phenylpropionaldehyde + NADH + H+ | cytosol | 1.1.1.1 | plf:PANA5342_3314 | -
4-hydroxy-5-phenyltetrahydro-1,3-oxazin-2-one:NAD+ oxidoreductase | 4-Hydroxy-5-phenyltetrahydro-1,3-oxazin-2-one + NAD -> 5-Phenyl-1,3-oxazinane-2,4-dione + NADH + H+ | cytosol | 1.1.1.1 | plf:PANA5342_3314 | -
alcophosphamide:NAD+ oxidoreductase | Aldophosphamide + NADH + H+ <-> Alcophosphamide + NAD | cytosol | 1.1.1.1 | plf:PANA5342_3314 | -
4-Glutathionyl Cyclophosphamide Hydrolase | GSH + Aldophosphamide <-> 4-Glutathionyl cyclophosphamide + H2O | cytosol | 2.5.1.18 | scu:SCE1572_32740 | -